Path2Models BMID000000141153: Galactose metabolism
Organism: Chlorobium limicola (strain DSM 245 / NBRC 103803)
9 reactions and 7 genes.
The model assigns no subsystems; reactions are grouped by the KEGG pathway of their KEGG reaction, so a group may be only a fragment of its pathway. Arrows are two-way because the pipeline did not curate directions.

1. ATP:alpha-D-glucose 6-phosphotransferase (MNXR14890_i), EC 2.7.1.1, 2.7.1.2
   H(+) + alpha-D-glucose 6-phosphate(2-) + ADP <-> ATP + alpha-D-glucose  (intracellular)
   Genes: Clim_2184

2. alpha-D-Glucose 6-phosphate phosphohydrolase (MNXR14892_i), EC 3.1.3.9
   H2O + alpha-D-glucose 6-phosphate(2-) <-> phosphate + alpha-D-glucose  (intracellular)
   Genes: Clim_2184

3. ATP:D-tagatose-6-phosphate 1-phosphotransferase (MNXR4173_i), EC 2.7.1.11, 2.7.1.144, 2.7.1.145, 2.7.1.56
   H(+) + D-tagatose 1,6-bisphosphate + ADP <-> ATP + D-tagatofuranose 6-phosphate(2-)  (intracellular)
   Genes: Clim_0452

4. CTP:D-Tagatose 6-phosphate 1-phosphotransferase (MNXR59463_i), EC 2.7.1.11
   2 H(+) + D-tagatose 1,6-bisphosphate + CDP <-> CTP(3-) + D-tagatofuranose 6-phosphate(2-)  (intracellular)
   Genes: Clim_0452

5. UTP:D-Tagatose 6-phosphate 1-phosphotransferase (MNXR59464_i), EC 2.7.1.11
   2 H(+) + D-tagatose 1,6-bisphosphate + UDP <-> UTP (3-) + D-tagatofuranose 6-phosphate(2-)  (intracellular)
   Genes: Clim_0452

6. ITP:D-Tagatose 6-phosphate 1-phosphotransferase (MNXR59465_i), EC 2.7.1.11
   2 H(+) + D-tagatose 1,6-bisphosphate + IDP <-> ITP(3-) + D-tagatofuranose 6-phosphate(2-)  (intracellular)
   Genes: Clim_0452

7. D-Galactose 6-phosphate ketol-isomerase (MNXR55526_i), EC 5.3.1.26
   D-tagatofuranose 6-phosphate(2-) <-> D-galactose 6-phosphate  (intracellular)
   Genes: MetaCyc_GHUH_1289_MONOMER

8. UDP-glucose 4-epimerase (MNXR55998_i), EC 5.1.3.2
   UDP-D-glucose(2-) <-> UDP-alpha-D-galactose  (intracellular)
   Genes: Clim_1776 or MetaCyc_GHUH_1822_MONOMER

9. alpha-D-Glucose 1-phosphate 1,6-phosphomutase (MNXR34277_i), EC 5.4.2.10, 5.4.2.2, 5.4.2.5, 5.4.2.6, 5.4.2.8
   alpha-D-glucose 6-phosphate(2-) <-> alpha-D-glucose 1-phosphate(2-)  (intracellular)
   Genes: MetaCyc_GHUH_338_MONOMER or MetaCyc_GHUH_362_MONOMER